Chondroitin / heparan sulfate biosynthesis in Homo sapiens
Subsystem of Generic genome-scale metabolic model of Homo sapiens (vttresearch/Comp2GPR), a genome-scale metabolic model of Homo sapiens. It holds 47 reactions and 44 genes.
The model file names no subsystems; reactions are grouped by the subsystem or pathway that their identifiers have in BiGG, VMH, KEGG or MetaCyc, so a group may be only a fragment of its pathway.

1. protein xylosyltransferase ([protein]-L-serine) (MAR07200), EC 2.4.2.26
   [protein]-L-serine + UDP-xylose -> H+ + UDP + Xyl-L-Ser-[protein]  (endoplasmic reticulum)
   Genes: XYLT2 or XYLT1

2. beta-1,4-galactosyltransferase (UDP-galactose) (MAR07202), EC 2.4.1.133
   UDP-galactose + Xyl-L-Ser-[protein] -> Gal-Xyl-L-Ser-[protein] + H+ + UDP  (Golgi apparatus)
   Genes: B4GALT7

3. beta-1,3-galactosyltransferase (Gal-Xyl-L-Ser-[protein]) (MAR07203), EC 2.4.1.134
   Gal-Xyl-L-Ser-[protein] + UDP-galactose -> Gal2-Xyl-L-Ser-[protein] + H+ + UDP  (Golgi apparatus)
   Genes: B3GALT6

4. beta-1,3-glucuronyltransferase (Gal2-Xyl-L-Ser-[protein]) (MAR07205), EC 2.4.1.135
   Gal2-Xyl-L-Ser-[protein] + UDP-glucuronate -> 3-beta-D-glucuronosyl-3-beta-D-galactosyl-4-beta-D-galactosyl-O-beta-D-xylosylprotein + H+ + UDP  (Golgi apparatus)
   Genes: B3GAT1 or B3GAT2 or B3GAT3

5. glucuronylgalactosylproteoglycan 4-beta-N-acetylgalactosaminyltransferase (MAR07206), EC 2.4.1.174
   3-beta-D-glucuronosyl-3-beta-D-galactosyl-4-beta-D-galactosyl-O-beta-D-xylosylprotein + UDP-N-acetyl-D-galactosamine -> chondroitin sulfate precursor (GalNAc-GlcA-(Gal)2-Xyl-L-Ser (protein)) + H+ + UDP  (Golgi apparatus)
   Genes: CSGALNACT1 or CSGALNACT2

6. chondroitin 4-sulfotransferase (MAR07491), EC 2.8.2.5, 2.8.2.35
   chondroitin sulfate precursor (GalNAc-GlcA-(Gal)2-Xyl-L-Ser (protein)) + 2 PAPS -> chondroitin sulfate A (GalNAc4S-GlcA), B (IdoA2S-GalNAc4S), and E (GalNAc4,6diS-GlcA), precursor 1 + 2 H+ + 2 PAP  (Golgi apparatus)
   Genes: CHST12 or CHST14 or CHST11 or CHST13

7. carbohydrate sulfotransferase (MAR07492), EC 2.8.2.17
   chondroitin sulfate A (GalNAc4S-GlcA), B (IdoA2S-GalNAc4S), and E (GalNAc4,6diS-GlcA), precursor 1 + 2 PAPS -> chondroitin sulfate E (GalNAc4,6diS-GlcA), precursor 2 + 2 H+ + 2 PAP  (Golgi apparatus)
   Genes: CHST7

8. glucuronosyl-N-acetylgalactosaminyl-proteoglycan 4-beta-N-acetylgalactosaminyltransferase (MAR07493), EC 2.4.1.175, 2.4.1.226
   chondroitin sulfate E (GalNAc4,6diS-GlcA), precursor 2 + UDP-glucuronate -> chondroitin sulfate E (GalNAc4,6diS-GlcA), precursor 3 + H+ + UDP  (Golgi apparatus)
   Genes: CHPF2 or CHPF or CHSY1 or CHSY3

9. N-acetylgalactosaminyl-proteoglycan 3-beta-glucuronosyltransferase (MAR07494), EC 2.4.1.226
   chondroitin sulfate E (GalNAc4,6diS-GlcA), precursor 3 + UDP-N-acetylglucosamine -> chondroitin sulfate E (GalNAc4,6diS-GlcA), precursor 4 + H+ + UDP  (Golgi apparatus)
   Genes: CHPF or CHSY1 or CSGALNACT1 or CSGALNACT2 or CHSY3

10. carbohydrate sulfotransferase (chondroitin sulfate E) (MAR07551), EC 2.8.2.-
   chondroitin sulfate E (GalNAc4,6diS-GlcA), precursor 4 + PAPS -> chondroitin sulfate E (GalNAc4,6diS-GlcA), precursor 5a + H+ + PAP  (Golgi apparatus)
   Genes: CHST12 or CHST14 or CHST11 or CHST13

11. carbohydrate sulfotransferase (chondroitin sulfate E) (MAR07553), EC 2.8.2.17
   chondroitin sulfate E (GalNAc4,6diS-GlcA), precursor 5a + PAPS -> chondroitin sulfate E (GalNAc4,6diS-GlcA) proteoglycan + H+ + PAP  (Golgi apparatus)
   Genes: CHST7

12. carbohydrate sulfotransferase (chondroitin sulfate E) (MAR07552), EC 2.8.2.17, 2.8.2.33
   chondroitin sulfate E (GalNAc4,6diS-GlcA), precursor 4 + PAPS -> chondroitin sulfate E (GalNAc4,6diS-GlcA), precursor 5b + H+ + PAP  (Golgi apparatus)
   Genes: CHST3 or CHST7 or CHST15

13. chondroitin sulfate E (GalNAc4,6diS-GlcA), precursor 5b sulfation (MAR07554)
   chondroitin sulfate E (GalNAc4,6diS-GlcA), precursor 5b + PAPS -> chondroitin sulfate E (GalNAc4,6diS-GlcA) proteoglycan + H+ + PAP  (Golgi apparatus)
   Evidence: PMID 10956661

14. chondroitin sulfate A to chondroitin sulfate A (GalNAc4S-GlcA)... conversion (MAR07495), EC 2.4.1.175, 2.4.1.226
   chondroitin sulfate A (GalNAc4S-GlcA), B (IdoA2S-GalNAc4S), and E (GalNAc4,6diS-GlcA), precursor 1 + UDP-glucuronate -> chondroitin sulfate A (GalNAc4S-GlcA) and B (IdoA2S-GalNAc4S), precursor 2 + H+ + UDP  (Golgi apparatus)
   Genes: CHPF2 or CHPF or CHSY1 or CHSY3

15. N-acetylgalactosaminyl-proteoglycan 3-beta-glucuronosyltransferase (MAR07496), EC 2.4.1.226
   chondroitin sulfate A (GalNAc4S-GlcA) and B (IdoA2S-GalNAc4S), precursor 2 + UDP-N-acetylglucosamine -> chondroitin sulfate A (GalNAc4S-GlcA) and B (IdoA2S-GalNAc4S), precursor 3 + H+ + UDP  (Golgi apparatus)
   Genes: CHPF or CHSY1 or CSGALNACT1 or CSGALNACT2 or CHSY3

16. chondroitin sulfate A... to chondroitin sulfate B... conversion (MAR07497)
   chondroitin sulfate A (GalNAc4S-GlcA) and B (IdoA2S-GalNAc4S), precursor 3 -> chondroitin sulfate B (IdoA2S-GalNAc4S), precursor 4  (Golgi apparatus)

17. carbohydrate sulfotransferase (chondroitin sulfate B) (MAR07509), EC 2.8.2.5, 2.8.2.35
   chondroitin sulfate B (IdoA2S-GalNAc4S), precursor 4 + PAPS -> chondroitin sulfate B (IdoA2S-GalNAc4s), precursor 5 + H+ + PAP  (Golgi apparatus)
   Genes: CHST12 or CHST14 or CHST11 or CHST13

18. chondroitin-glucuronate 5-epimerase (chondroitin sulfate B) (MAR07510), EC 5.1.3.19, 2.8.2.-
   chondroitin sulfate B (IdoA2S-GalNAc4s), precursor 5 + PAPS -> chondroitin sulfate B - dermatan sulfate (IdoA2S-GalNAc4S) proteoglycan + H+ + PAP  (Golgi apparatus)
   Genes: DSE or UST

19. carbohydrate sulfotransferase (MAR07498), EC 2.8.2.-
   chondroitin sulfate A (GalNAc4S-GlcA) and B (IdoA2S-GalNAc4S), precursor 3 + PAPS -> chondroitin sulfate A (GalNAc4S-GlcA) proteoglycan + H+ + PAP  (Golgi apparatus)
   Genes: CHST12 or CHST14 or CHST11 or CHST13

20. chondroitin 6-sulfotransferase (MAR07519), EC 2.8.2.17, 2.8.2.33
   chondroitin sulfate precursor (GalNAc-GlcA-(Gal)2-Xyl-L-Ser (protein)) + 2 PAPS -> chondroitin sulfate C (GalNAc6S-GlcA) and D (GlcNAc6S-GlcA2S), precursor 1 + 2 H+ + 2 PAP  (Golgi apparatus)
   Genes: CHST3 or CHST7 or CHST15

21. chondroitin sulfate C (GalNAc6S-GlcA)... sulfation (MAR07490)
   chondroitin sulfate C (GalNAc6S-GlcA) and D (GlcNAc6S-GlcA2S), precursor 1 + 2 PAPS -> chondroitin sulfate E (GalNAc4,6diS-GlcA), precursor 2 + 2 H+ + 2 PAP  (Golgi apparatus)

22. chondroitin sulfate C (GalNAc6S-GlcA)... to chondroitin sulfate C conversion (MAR07520), EC 2.4.1.175, 2.4.1.226
   chondroitin sulfate C (GalNAc6S-GlcA) and D (GlcNAc6S-GlcA2S), precursor 1 + UDP-glucuronate -> chondroitin sulfate C (GalNAc6S-GlcA), precursor 2 + H+ + UDP  (Golgi apparatus)
   Genes: CHPF2 or CHPF or CHSY1 or CHSY3

23. N-acetylgalactosaminyl-proteoglycan 3-beta-glucuronosyltransferase (MAR07521), EC 2.4.1.226
   chondroitin sulfate C (GalNAc6S-GlcA), precursor 2 + UDP-N-acetylglucosamine -> chondroitin sulfate C (GalNAc6S-GlcA), precursor 3 + H+ + UDP  (Golgi apparatus)
   Genes: CHPF or CHSY1 or CSGALNACT1 or CSGALNACT2 or CHSY3

24. carbohydrate sulfotransferase (chondroitin sulfate C) (MAR07522), EC 2.8.2.17, 2.8.2.33
   chondroitin sulfate C (GalNAc6S-GlcA), precursor 3 + PAPS -> chondroitin sulfate C (GalNAc6S-GlcA) proteoglycan + H+ + PAP  (Golgi apparatus)
   Genes: CHST3 or CHST7 or CHST15

25. uronyl 2-sulfotransferase (MAR07534), EC 2.8.2.-
   chondroitin sulfate C (GalNAc6S-GlcA) and D (GlcNAc6S-GlcA2S), precursor 1 + PAPS -> chondroitin sulfate D (GlcNAc6S-GlcA2S) precursor 2 + H+ + PAP  (Golgi apparatus)
   Genes: UST

26. chondroitin sulfate D (GlcNAc6S-GlcA2S)... to chondroitin sulfate D conversion (MAR07535), EC 2.4.1.175, 2.4.1.226
   chondroitin sulfate D (GlcNAc6S-GlcA2S) precursor 2 + UDP-glucuronate -> chondroitin sulfate D (GlcNAc6S-GlcA2S), precursor 3 + H+ + UDP  (Golgi apparatus)
   Genes: CHPF2 or CHPF or CHSY1 or CHSY3

27. N-acetylgalactosaminyl-proteoglycan 3-beta-glucuronosyltransferase (MAR07536), EC 2.4.1.226
   chondroitin sulfate D (GlcNAc6S-GlcA2S), precursor 3 + UDP-N-acetylglucosamine -> chondroitin sulfate D (GlcNAc6S-GlcA2S), precursor 4 + H+ + UDP  (Golgi apparatus)
   Genes: CHPF or CHSY1 or CSGALNACT1 or CSGALNACT2 or CHSY3

28. carbohydrate sulfotransferase (chondroitin sulfate D) (MAR07537), EC 2.8.2.17, 2.8.2.33
   chondroitin sulfate D (GlcNAc6S-GlcA2S), precursor 4 + PAPS -> chondroitin sulfate D (GlcNAc6S-GlcA2S), precursor 5 + H+ + PAP  (Golgi apparatus)
   Genes: CHST3 or CHST7 or CHST15

29. uronyl 2-sulfotransferase (chondroitin sulfate D (GlcNAc6S-GlcA2S), precursor 5) (MAR07538), EC 2.8.2.-
   chondroitin sulfate D (GlcNAc6S-GlcA2S), precursor 5 + PAPS -> chondroitin sulfate D (GlcNAc6S-GlcA2S) proteoglycan + H+ + PAP  (Golgi apparatus)
   Genes: UST

30. glucuronosyl-galactosyl-proteoglycan 4-alpha-N-acetylglucosaminyltransferase (MAR07207), EC 2.4.1.223
   3-beta-D-glucuronosyl-3-beta-D-galactosyl-4-beta-D-galactosyl-O-beta-D-xylosylprotein + UDP-N-acetylglucosamine -> H+ + heparan sulfate, precursor 1 + UDP  (Golgi apparatus)
   Genes: EXTL3 or EXTL2

31. exostosin glycosyltransferase (heparan sulfate) (MAR07208), EC 2.4.1.224, 2.4.1.225
   heparan sulfate, precursor 1 + UDP-glucuronate -> H+ + heparan sulfate, precursor 2 + UDP  (Golgi apparatus)
   Genes: EXT2 and EXT1

32. glucuronosyl-galactosyl-proteoglycan 4-alpha-N-acetylglucosaminyltransferase (MAR07209), EC 2.4.1.223, 2.4.1.224, 2.4.1.225
   heparan sulfate, precursor 2 + UDP-N-acetylglucosamine -> H+ + heparan sulfate, precursor 3 + UDP  (Golgi apparatus)
   Genes: (EXT2 and EXT1) or EXTL3 or EXTL1

33. exostosin glycosyltransferase (heparan sulfate) (MAR07210), EC 2.4.1.224, 2.4.1.225
   heparan sulfate, precursor 3 + UDP-glucuronate -> H+ + heparan sulfate, precursor 4 + UDP  (Golgi apparatus)
   Genes: EXT2 and EXT1

34. glucuronosyl-galactosyl-proteoglycan 4-alpha-N-acetylglucosaminyltransferase (MAR07211), EC 2.4.1.223, 2.4.1.224, 2.4.1.225
   heparan sulfate, precursor 4 + UDP-N-acetylglucosamine -> H+ + heparan sulfate, precursor 5 + UDP  (Golgi apparatus)
   Genes: (EXT2 and EXT1) or EXTL3 or EXTL1

35. exostosin glycosyltransferase (heparan sulfate) (MAR07212), EC 2.4.1.224, 2.4.1.225
   heparan sulfate, precursor 5 + UDP-glucuronate -> H+ + heparan sulfate, precursor 6 + UDP  (Golgi apparatus)
   Genes: EXT2 and EXT1

36. glucuronosyl-galactosyl-proteoglycan 4-alpha-N-acetylglucosaminyltransferase (MAR07213), EC 2.4.1.223, 2.4.1.224, 2.4.1.225
   heparan sulfate, precursor 6 + UDP-N-acetylglucosamine -> H+ + heparan sulfate, precursor 7 + UDP  (Golgi apparatus)
   Genes: (EXT2 and EXT1) or EXTL3 or EXTL1

37. exostosin glycosyltransferase (heparan sulfate) (MAR07214), EC 2.4.1.224, 2.4.1.225
   heparan sulfate, precursor 7 + UDP-glucuronate -> H+ + heparan sulfate, precursor 8 + UDP  (Golgi apparatus)
   Genes: EXT2 and EXT1

38. glucuronosyl-galactosyl-proteoglycan 4-alpha-N-acetylglucosaminyltransferase (MAR07215), EC 2.4.1.223, 2.4.1.224, 2.4.1.225
   heparan sulfate, precursor 8 + UDP-N-acetylglucosamine -> H+ + heparan sulfate, precursor 9 + UDP  (Golgi apparatus)
   Genes: (EXT2 and EXT1) or EXTL3 or EXTL1

39. [heparan sulfate]-glucosamine N-sulfotransferase (heparan sulfate, precursor 9) (MAR07216), EC 2.8.2.8
   4 H2O + heparan sulfate, precursor 9 + 4 PAPS -> 4 acetate + 4 H+ + heparan sulfate, precursor 10 + 4 PAP  (Golgi apparatus)
   Genes: NDST1 or NDST4 or NDST3 or NDST2

40. heparosan-N-sulfate-D-glucuronate glucurono-5-epimerase (MAR07217), EC 5.1.3.17
   heparan sulfate, precursor 10 -> heparan sulfate, precursor 11  (Golgi apparatus)
   Genes: GLCE

41. heparan sulfate 2-O-sulfotransferase (heparan sulfate, precursor 11) (MAR07218), EC 2.8.2.-
   heparan sulfate, precursor 11 + 2 PAPS -> 2 H+ + heparan sulfate, precursor 12 + 2 PAP  (Golgi apparatus)
   Genes: HS2ST1

42. heparan sulfate 6-O-sulfotransferase (heparan sulfate, precursor 12) (MAR07219), EC 2.8.2.-
   heparan sulfate, precursor 12 + 3 PAPS -> 3 H+ + heparan sulfate, precursor 13 + 3 PAP  (Golgi apparatus)
   Genes: HS6ST1 or HS6ST2 or HS6ST3

43. heparan sulfate-glucosamine 3-sulfotransferase (heparan sulfate) (MAR07220), EC 2.8.2.23
   heparan sulfate, precursor 13 + PAPS -> H+ + heparan sulfate, precursor 14 + PAP  (Golgi apparatus)
   Genes: HS3ST1 or HS3ST4 or HS3ST5

44. heparan sulfate-glucosamine 3-sulfotransferase (heparan sulfate) (MAR07221), EC 2.8.2.23, 2.8.2.29
   heparan sulfate, precursor 14 + PAPS -> H+ + heparan sulfate, precursor 15 + PAP  (Golgi apparatus)
   Genes: HS3ST2 or HS3ST4 or HS3ST5

45. [heparan sulfate]-glucosamine 3-sulfotransferase 1 (heparan sulfate) (MAR07222), EC 2.8.2.23, 2.8.2.30
   heparan sulfate, precursor 15 + PAPS -> H+ + heparan sulfate proteoglycan + PAP  (Golgi apparatus)
   Genes: HS3ST1 or HS3ST3B1 or HS3ST3A1 or HS3ST6 or HS3ST4 or HS3ST5

46. beta-1,4-N-acetyl-galactosaminyltransferase (GT3) (MAR08192), EC 2.4.1.92
   GT3 + UDP-N-acetyl-D-galactosamine -> GT2 + H+ + UDP  (Golgi apparatus)
   Genes: B4GALNT1

47. transport of galactose (cytosol to extracellular) (MAR08876)
   galactose [extracellular] + Na+ [extracellular] -> galactose [cytosol] + Na+ [cytosol]